Lipopolysaccharide biosynthesis in an unnamed organism
Subsystem of iJB785 (BioModels BIOMD0000001083), a genome-scale metabolic model of an unnamed organism. It holds 1 reaction and 1 gene.
The model assigns no subsystems; reactions are grouped by the KEGG pathway of their KEGG reaction, so a group may be only a fragment of its pathway.

1. 3-deoxy -D-manno-octulosonic -acid 8-phosphate synthase (KDOPS), EC 2.5.1.55
   D-Arabinose 5-phosphate + H2O + Phosphoenolpyruvate → 3-Deoxy-D-manno-octulosonate 8-phosphate + Phosphate  (cytosol)
   Genes: SYNPCC7942_RS11635